SRR9220328.asm1 (Gibbons-Lab/2021_microbiome_course_data): Sterol Biosynthesis
Organism: an organism or community that the file does not name
7 reactions and 4 genes.
The model file names no subsystems; reactions are grouped by the subsystem or pathway that their identifiers have in BiGG, VMH, KEGG or MetaCyc, so a group may be only a fragment of its pathway.

1. Hydroxymethylglutaryl CoA reductase, EC 1.1.1.34
   CoA + R Mevalonate + 2 NADP+ ⇌ 2 H+ + Hydroxymethylglutaryl CoA + 2 NADPH  (cytosol)
   Genes: k141_10_48

2. Mevalonate kinase  atp, EC 2.7.1.36
   ATP + R Mevalonate → R 5 Phosphomevalonate + ADP + H+  (cytosol)
   Genes: k141_32_83

3. Phosphomevalonate kinase, EC 2.7.4.2
   R 5 Phosphomevalonate + ATP → R 5 Diphosphomevalonate + ADP  (cytosol)
   Genes: k141_32_85

4. Diphosphomevalonate decarboxylase, EC 4.1.1.33
   R 5 Diphosphomevalonate + ATP → ADP + CO2 + Isopentenyl diphosphate + Phosphate  (cytosol)
   Genes: k141_32_84

5. Mevalonate kinase  ctp, EC 2.7.1.36
   CTP + R Mevalonate → R 5 Phosphomevalonate + CDP + H+  (cytosol)
   Genes: k141_32_83

6. Mevalonate kinase  gtp, EC 2.7.1.36
   GTP + R Mevalonate → R 5 Phosphomevalonate + GDP + H+  (cytosol)
   Genes: k141_32_83

7. Mevalonate kinase  utp, EC 2.7.1.36
   R Mevalonate + UTP → R 5 Phosphomevalonate + H+ + UDP  (cytosol)
   Genes: k141_32_83